Pyruvate metabolism in Thiobacillus denitrificans ATCC 25259
Subsystem of KBase model GCF_000012745.1, a genome-scale metabolic model of Thiobacillus denitrificans ATCC 25259. It holds 7 reactions and 7 genes.
The model file names no subsystems; reactions are grouped by the subsystem or pathway that their identifiers have in BiGG, VMH, KEGG or MetaCyc, so a group may be only a fragment of its pathway.

reaction | equation | compartment | EC | gene rule | PMID
rxn00251_c0: phosphate:oxaloacetate carboxy-lyase (adding phosphate;phosphoenolpyruvate-forming) | Phosphate + Oxaloacetate + H+ <-> H2O + CO2 + Phosphoenolpyruvate | cytosol | 4.1.1.31 | TBD_RS03185 | -
rxn00151_c0: ATP:pyruvate,phosphate phosphotransferase | ATP + Phosphate + Pyruvate <-> PPi + AMP + Phosphoenolpyruvate + 2 H+ | cytosol | 2.7.9.1 | TBD_RS01835 | -
rxn00227_c0: Acetyl phosphate phosphohydrolase | H2O + Acetylphosphate -> Phosphate + Acetate + H+ | cytosol | 3.6.1.7 | TBD_RS04350 | -
rxn00161_c0: (S)-Malate:NADP+ oxidoreductase(oxaloacetate-decarboxylating) | NADP + L-Malate -> NADPH + CO2 + Pyruvate | cytosol | 1.1.1.40 | TBD_RS05945 | -
rxn00147_c0: ATP:pyruvate,water phosphotransferase | H2O + ATP + Pyruvate -> Phosphate + AMP + Phosphoenolpyruvate + 3 H+ | cytosol | 2.7.9.2 | TBD_RS03125 | -
rxn01274_c0: (R)-S-Lactoylglutathione hydrolase | H2O + (R)-S-Lactoylglutathione -> GSH + H+ + D-Lactate | cytosol | 3.1.2.6 | TBD_RS08325 | -
rxn01834_c0: (R)-S-Lactoylglutathione methylglyoxal-lyase (isomerizing) | (R)-S-Lactoylglutathione <-> GSH + 2-Oxopropanal | cytosol | 4.4.1.5 | TBD_RS11760 | -